5-aminoimidazoleribonucleotidebiosynthesisII in an organism or community that the file does not name
Subsystem of PlantCoreMetabolism v2.0.0 (sshameer/Sorghum), a genome-scale metabolic model of an organism or community that the file does not name. It holds 5 reactions.

reaction | equation | compartment | EC | gene rule | PMID
PRPPAMIDOTRANS-RXN:Amidophosphoribosyltransferase | 0.8 PRPP + L-Glutamine + 0.2 aPRPP + H2O => 2.15 H+ + 0.5 5-P-BETA-D-RIBOSYL-AMINE + 0.45 bPPI + 0.55 PPi + L-Glutamate + 0.5 5-P-BETA-D-RIBOSYL-AMINE | plastid | 2.4.2.14 | - | -
GLYRIBONUCSYN-RXN:Phosphoribosylamine--glycine ligase | 0.18 H+ + 0.5 5-P-BETA-D-RIBOSYL-AMINE + Glycine + 0.5 5-P-BETA-D-RIBOSYL-AMINE + 0.1 aATP + 0.9 ATP => 0.58 5-PHOSPHO-RIBOSYL-GLYCINEAMIDE + 0.2 aADP + 0.42 5-PHOSPHO-RIBOSYL-GLYCINEAMIDE + 0.8 ADP + Pi | plastid | 6.3.4.13 | - | -
GART-RXN:Phosphoribosylglycinamide formyltransferase | 10-FORMYL-THF + 0.42 5-PHOSPHO-RIBOSYL-GLYCINEAMIDE + 0.58 5-PHOSPHO-RIBOSYL-GLYCINEAMIDE => Tetrahydrofolate + 5-P-RIBOSYL-N-FORMYLGLYCINEAMIDE + 0.58 H+ | plastid | 2.1.2.2 | - | -
FGAMSYN-RXN:phosphoribosylformylglycinamidine synthetase | 0.9 ATP + 0.1 aATP + L-Glutamine + H2O + 5-P-RIBOSYL-N-FORMYLGLYCINEAMIDE => Pi + 0.8 5-PHOSPHORIBOSYL-N-FORMYLGLYCINEAMIDINE + L-Glutamate + 0.8 ADP + 0.2 5-PHOSPHORIBOSYL-N-FORMYLGLYCINEAMIDINE + 0.2 aADP + 1.7 H+ | plastid | 6.3.5.3 | - | -
AIRS-RXN:NIL | 0.8 5-PHOSPHORIBOSYL-N-FORMYLGLYCINEAMIDINE + 0.1 aATP + 0.2 5-PHOSPHORIBOSYL-N-FORMYLGLYCINEAMIDINE + 0.9 ATP => 0.64 H+ + 0.46 5-PHOSPHORIBOSYL-5-AMINOIMIDAZOLE + 0.8 ADP + 0.2 aADP + 0.54 5-PHOSPHORIBOSYL-5-AMINOIMIDAZOLE + Pi | plastid | 6.3.3.1 | - | -